One subsystem of ecoli_k12_genome (kshitijtandon/fisabio-gapseq-workshop), a genome-scale metabolic model of an organism or community that the file does not name: 6 reactions and 2 genes.

- N-Acetyl-D-glucosamine ⇌ N-Acetyl-D-mannosamine in the cytosol. N-acetyl-D-glucosamine 2-epimerase (EC 5.1.3.8), encoded by NP_418316.4.
- Neu5Ac ⇌ Pyruvate + N-Acetyl-D-mannosamine in the cytosol. N-Acetylneuraminate pyruvate-lyase (N-acetyl-D-mannosamine-forming) (EC 4.1.3.3), encoded by NP_417692.1.
- 5-acetamido-3,5-dideoxy-D-glycero-alpha-D-galacto-non-2-ulopyranosonate ⇌ Pyruvate + N-Acetyl-D-mannosamine in the cytosol. N-Acetylneuraminate pyruvate-lyase (N-acetyl-D-mannosamine-forming) (EC 4.1.3.3), encoded by NP_417692.1.
- 5-acetamido-3,5-dideoxy-D-glycero-beta-D-galacto-non-2-ulopyranosonate ⇌ Pyruvate + N-Acetyl-D-mannosamine in the cytosol. N-Acetylneuraminate pyruvate-lyase (N-acetyl-D-mannosamine-forming) (EC 4.1.3.3), encoded by NP_417692.1.
- N-Acetyl-beta-D-glucosamine ⇌ N-Acetyl-D-mannosamine in the cytosol. N-acetyl-D-glucosamine 2-epimerase (EC 5.1.3.8), encoded by NP_418316.4.
- N-Acyl-D-glucosamine ⇌ N-Acyl-D-mannosamine in the cytosol. N-Acyl-D-glucosamine 2-epimerase (EC 5.1.3.8), encoded by NP_418316.4.

Genes: NP_418316.4, NP_417692.1

Subsystem: N-acetylneuraminate and N-acetylmannosamine degradation II